Cardiolipin Biosynthesis CL(i-13:0/i-20:0/i-13:0/i-21:0) (SMP0059645, PW060584)

Organism: Homo sapiens
Category: Disease

Description
Cardiolipin (CL) is an important component of the inner mitochondrial membrane where it constitutes about 20% of the total lipid composition. It is essential for the optimal function of numerous enzymes that are involved in mitochondrial energy metabolism. (Wikipedia) Cardiolipin biosynthesis occurs mainly in the mitochondria, but there also exists an alternative synthesis route for CDP-diacylglycerol that takes place in the endoplasmic reticulum. This second route may supplement this pathway. All membrane-localized enzymes are coloured dark green in the image. First, dihydroxyacetone phosphate (or glycerone phosphate) from glycolysis is used by the cytosolic enzyme glycerol-3-phosphate dehydrogenase [NAD(+)] to synthesize sn-glycerol 3-phosphate. Second, the mitochondrial outer membrane enzyme glycerol-3-phosphate acyltransferase esterifies an acyl-group to the sn-1 position of sn-glycerol 3-phosphate to form 1-acyl-sn-glycerol 3-phosphate (lysophosphatidic acid or LPA). Third, the enzyme 1-acyl-sn-glycerol-3-phosphate acyltransferase converts LPA into phosphatidic acid (PA or 1,2-diacyl-sn-glycerol 3-phosphate) by esterifying an acyl-group to the sn-2 position of the glycerol backbone. PA is then transferred to the inner mitochondrial membrane to continue cardiolipin synthesis. Fourth, magnesium-dependent phosphatidate cytidylyltransferase catalyzes the conversion of PA into CDP-diacylglycerol. Fifth, CDP-diacylglycerol--glycerol-3-phosphate 3-phosphatidyltransferase synthesizes phosphatidylglycerophosphate (PGP). Sixth, phosphatidylglycerophosphatase and protein-tyrosine phosphatase dephosphorylates PGP to form phosphatidylglycerol (PG). Last, cardiolipin synthase catalyzes the synthesis of cardiolipin by transferring a phosphatidyl group from a second CDP-diacylglycerol to PG. It requires a divalent metal cation cofactor. Newly synthesized cardiolipins undergo remodeling, a process carried out by the enzyme tafazzin. A mutated tafazzin gene disrupts this post-synthetic remodeling and causes Barth syndrome (BTHS), an X-linked human disease (PMID: 16973164). BTHS patients seem to lack acyl specificity and consequently, many potential cardiolipin species can exist (PMID: 16226238).

Reactions and transport
1. NADH + Dihydroxyacetone phosphate + Hydrogen Ion => NAD + Glycerol 3-phosphate; enzyme: Glycerol-3-phosphate dehydrogenase [NAD(+)], cytoplasmic (GPD1)
2. Isotridecanoyl-CoA + Glycerol 3-phosphate => Coenzyme A + LPA(i-13:0/0:0); enzyme: Glycerol-3-phosphate acyltransferase 1, mitochondrial (GPAM)
3. LPA(i-13:0/0:0) + Isoeicosanoyl-CoA => Coenzyme A + PA(i-13:0/i-20:0); enzyme: 1-acyl-sn-glycerol-3-phosphate acyltransferase epsilon (AGPAT5)
4. Cytidine triphosphate + PA(i-13:0/i-20:0) => CDP-DG(i-13:0/i-20:0) + Pyrophosphate; enzyme: Phosphatidate cytidylyltransferase 2 (CDS2); EC 2.7.7.41
5. CDP-DG(i-13:0/i-20:0) + Glycerol 3-phosphate => Cytidine monophosphate + PGP(i-13:0/i-20:0); enzyme: CDP-diacylglycerol--glycerol-3-phosphate 3-phosphatidyltransferase, mitochondrial (PGS1); EC 2.7.8.5
6. Water + PGP(i-13:0/i-20:0) => PG(i-13:0/i-20:0) + Phosphate; enzyme: Phosphatidylglycerophosphatase and protein-tyrosine phosphatase 1 (PTPMT1)
7. CDP-DG(i-13:0/i-21:0) + PG(i-13:0/i-20:0) => Cytidine monophosphate + CL(i-13:0/i-20:0/i-13:0/i-21:0); enzyme: Cardiolipin synthase (CRLS1)

Linked pathways
Glycolysis via Dihydroxyacetone phosphate

Proteins
Phosphatidate cytidylyltransferase 2 (CDS2, O95674); Cardiolipin synthase (CRLS1, Q9UJA2); CDP-diacylglycerol--glycerol-3-phosphate 3-phosphatidyltransferase, mitochondrial (PGS1, Q32NB8); Glycerol-3-phosphate acyltransferase 1, mitochondrial (GPAM, Q9HCL2); Glycerol-3-phosphate dehydrogenase [NAD(+)], cytoplasmic (GPD1, P21695); Phosphatidylglycerophosphatase and protein-tyrosine phosphatase 1 (PTPMT1, Q8WUK0); 1-acyl-sn-glycerol-3-phosphate acyltransferase epsilon (AGPAT5, Q9NUQ2)

Metabolites
CDP-DG(i-13:0/i-20:0); CDP-DG(i-13:0/i-21:0); CL(i-13:0/i-20:0/i-13:0/i-21:0); Coenzyme A; Cytidine monophosphate; Cytidine triphosphate; Dihydroxyacetone phosphate; Glycerol 3-phosphate; Hydrogen Ion; Isoeicosanoyl-CoA; Isotridecanoyl-CoA; LPA(i-13:0/0:0); NAD; NADH; PA(i-13:0/i-20:0); PG(i-13:0/i-20:0); PGP(i-13:0/i-20:0); Phosphate; Pyrophosphate; Water

References
PMID 16678169, PMID 21173190, PMID 22409430, PMID 18238778, PMID 16460752, PMID 24549054, PMID 7772607, PMID 14702039, PMID 17974005